# Glycerophospholipid metabolism - Paenibacillus sp. FSL P4-0081
KEGG pathway paen00564
Organism: Paenibacillus sp. FSL P4-0081 (Prokaryotes > Bacteria > Bacilli > Paenibacillus)
Derived from the reference map by orthology, which does not show that the pathway is active here.
Class: Metabolism > Lipid metabolism

Phosphatidylethanolamine (PE) biosynthesis, PA => PS => PE (module M00093, complete in this genome):
(1) Phosphatidate => CDP-diacylglycerol. CTP + Phosphatidate <=> Diphosphate + CDP-diacylglycerol (R01799, EC 2.7.7.41). Catalysed by phosphatidate cytidylyltransferase: P40081_36560, P40081_21705.
(2) CDP-diacylglycerol => Phosphatidylserine. CDP-diacylglycerol + L-Serine <=> CMP + Phosphatidylserine (R01800, EC 2.7.8.8). Catalysed by CDP-diacylglycerol---serine O-phosphatidyltransferase: P40081_18285, P40081_34320.
(3) Phosphatidylserine => Phosphatidylethanolamine. Phosphatidylserine <=> Phosphatidylethanolamine + CO2 (R02055, EC 4.1.1.65). Catalysed by phosphatidylserine decarboxylase: P40081_31325.

Further reactions:
  1,2-Diacyl-sn-glycerol => Phosphatidate. ATP + 1,2-Diacyl-sn-glycerol <=> ADP + Phosphatidate (R02240, EC 2.7.1.107). Catalysed by diacylglycerol kinase (ATP): P40081_03930.
  sn-Glycero-3-phosphocholine => sn-Glycerol 3-phosphate + Choline. sn-Glycero-3-phosphocholine + H2O <=> Choline + sn-Glycerol 3-phosphate (R01030, EC 3.1.4.46). Catalysed by glycerophosphoryl diester phosphodiesterase: P40081_18645, P40081_19080, P40081_19085, P40081_12655, P40081_34430, P40081_06475.
  sn-Glycerol 3-phosphate <=> Glycerone phosphate. sn-Glycerol 3-phosphate + NAD+ <=> Glycerone phosphate + NADH + H+ (R00842, EC 1.1.1.94). Catalysed by glycerol-3-phosphate dehydrogenase (NAD(P)+): gpsA (P40081_23775).
  1-Acyl-sn-glycerol 3-phosphate => Phosphatidate. Phosphatidate + CoA <=> 1-Acyl-sn-glycerol 3-phosphate + Acyl-CoA (R02241, EC 2.3.1.51). Catalysed by 1-acyl-sn-glycerol-3-phosphate acyltransferase: P40081_23795.
  sn-Glycerol 1-phosphate => Heptaprenylglyceryl phosphate. sn-Glycerol 1-phosphate + all-trans-Heptaprenyl diphosphate <=> Heptaprenylglyceryl phosphate + Diphosphate (R12699, EC 2.5.1.-). Catalysed by heptaprenylglyceryl phosphate synthase: P40081_34425.
  Heptaprenylglycerol => Diacetylheptaprenylglycerol. Heptaprenylglycerol + 2 Acetyl-CoA <=> Diacetylheptaprenylglycerol + 2 CoA (R12701, EC 2.3.1.-). Catalysed by heptaprenylglycerol acetyltransferase: P40081_00740.
  sn-Glycerol 3-phosphate <=> Glycerone phosphate. sn-Glycerol 3-phosphate + NADP+ <=> Glycerone phosphate + NADPH + H+ (R00844, EC 1.1.1.94). Catalysed by glycerol-3-phosphate dehydrogenase (NAD(P)+): gpsA.
  sn-Glycerol 3-phosphate => 1-Acyl-sn-glycerol 3-phosphate. Acyl phosphate + sn-Glycerol 3-phosphate <=> 1-Acyl-sn-glycerol 3-phosphate + Orthophosphate (R12241, EC 2.3.1.275). Catalysed by acyl phosphate:glycerol-3-phosphate acyltransferase: P40081_23780.
  Ethanolamine <=> Acetaldehyde. Ethanolamine <=> Acetaldehyde + Ammonia (R00749, EC 4.3.1.7). Catalysed by ethanolamine ammonia-lyase large subunit: P40081_15825; ethanolamine utilization protein EutA: P40081_15820.
  sn-Glycero-3-phosphoethanolamine => Ethanolamine + sn-Glycerol 3-phosphate. sn-Glycero-3-phosphoethanolamine + H2O <=> Ethanolamine + sn-Glycerol 3-phosphate (R01470, EC 3.1.4.46). Catalysed by glycerophosphoryl diester phosphodiesterase: P40081_18645, P40081_19080, P40081_19085, P40081_12655, P40081_34430, P40081_06475.
  CDP-diacylglycerol => Phosphatidylglycerophosphate. CDP-diacylglycerol + sn-Glycerol 3-phosphate <=> CMP + Phosphatidylglycerophosphate (R01801, EC 2.7.8.5). Catalysed by CDP-diacylglycerol---glycerol-3-phosphate 3-phosphatidyltransferase: P40081_14225, P40081_21505.
  CDP-diacylglycerol + Phosphatidylglycerol => Cardiolipin. Phosphatidylglycerol + CDP-diacylglycerol <=> Cardiolipin + CMP (R02030, EC 2.7.8.41). Catalysed by cardiolipin synthase (CMP-forming): P40081_22530.
  Phosphatidylglycerol => Cardiolipin. 2 Phosphatidylglycerol <=> Cardiolipin + Glycerol (R07390, EC 2.7.8.-). Catalysed by cardiolipin synthase A/B: P40081_26000, P40081_06055, P40081_35255.

Modules complete in this genome:
  Phosphatidylethanolamine (PE) biosynthesis, PA => PS => PE (M00093)
